Pathway: Nitrogen cycle - Paenibacillus ihbetae
KEGG pathway pib01310
Organism: Paenibacillus ihbetae (Prokaryotes > Bacteria > Bacilli > Paenibacillus)
Projected from a reference pathway through KEGG orthologs, so not all of it need apply to this organism.
Only part of this genome's gene assignments is listed here.
Class: Pathway map

This map is essentially the same as map00910 Nitrogen metabolism, but an emphasis here is how chemical compounds are transformed as a biogeochemical cycle and how different microorganisms are involved in specific transformation processes represented by KEGG module M numbers. They include: nitrogen fixation of converting atmospheric nitrogen to ammonia by diazotrophs, such as Rhizobium and Klebsiella, nitrification or oxidation of ammonia to nitrite and nitrate by denitrifying bacteria, such as Nitrosospira, denitrification or reduction of nitrate ultimately to molecular nitrogen by denitrifying bacteria, such as Pseudomonas, dissimilatory nitrate reduction from nitrate to ammonia by many bacteria including Enterobacteria, and annamox or anaerobic ammonium oxidation for conversion of nitrite and ammonium ion directly to molecular nitrogen by certain Planctomycetota. In the nitrogen cycle, eukaryotes are involved only in the energy-consuming assimilatory nitrate reduction. More details of organism groups responsible for each transformation step can be viewed from Taxonomy mapping.

## Assimilatory nitrate reduction, nitrate => ammonia (module M00531, complete in this genome)
(1) Nitrate => Nitrite. Nitrite + Acceptor + H2O <=> Nitrate + Reduced acceptor (R00798, EC 1.7.99.-). Catalysed by nitrate reductase / nitrite oxidoreductase, alpha subunit: BBD41_02215; nitrate reductase / nitrite oxidoreductase, beta subunit: BBD41_02210; nitrate reductase gamma subunit: BBD41_02200.
(2) Nitrite => Ammonia. Ammonia + 3 NAD+ + 2 H2O <=> Nitrite + 3 NADH + 3 H+ (R00787, EC 1.7.1.4). Catalysed by nitrite reductase [NAD(P)H] small subunit: BBD41_04785, BBD41_15470; nitrite reductase [NAD(P)H] large subunit: BBD41_04790, BBD41_15465, BBD41_28105. Alternatively: Ammonia + 3 NADP+ + 2 H2O <=> Nitrite + 3 NADPH + 3 H+ (R00789, EC 1.7.1.4). Catalysed by nitrite reductase [NAD(P)H] small subunit: BBD41_04785, BBD41_15470; nitrite reductase [NAD(P)H] large subunit: BBD41_04790, BBD41_15465, BBD41_28105.

## Further reactions
Nitrate => Nitrite. Nitrate + Hydroquinone <=> Nitrite + Quinone + H2O (R09497, EC 1.7.5.1). Catalysed by nitrate reductase / nitrite oxidoreductase, alpha subunit: BBD41_02215; nitrate reductase / nitrite oxidoreductase, beta subunit: BBD41_02210; nitrate reductase gamma subunit: BBD41_02200.

## Modules complete in this genome
Assimilatory nitrate reduction, nitrate => ammonia (M00531)
